One subsystem of 1283.980 (emmamglass/PATHGENN), a genome-scale metabolic model of Staphylococcus haemolyticus: 16 reactions and 16 genes.
The model file names no subsystems; reactions are grouped by the subsystem or pathway that their identifiers have in BiGG, VMH, KEGG or MetaCyc, so a group may be only a fragment of its pathway.
Gene identifiers with a prefix, such as gsa:FOC50_08435, appear to be sequence matches in KEGG and can belong to other species.

1. Gtp 8,9-Hydrolase, EC 3.5.4.16
   H2O + GTP => Formamidopyrimidine nucleoside triphosphate + H+  (cytosol)
   Genes: gsa:FOC50_08435 or shom:EGX58_03345

2. Formamidopyrimidine Nucleoside Triphosphate Amidohydrolase, EC 3.5.4.16
   H2O + Formamidopyrimidine nucleoside triphosphate <=> 2,5-Diaminopyrimidine nucleoside triphosphate + Formate + H+  (cytosol)
   Genes: gsa:FOC50_08435 or shom:EGX58_03345

3. 2,5-Diaminopyrimidine Nucleoside Triphosphate Mutase, EC 3.5.4.16
   2,5-Diaminopyrimidine nucleoside triphosphate <=> 2,5-Diamino-6-(5'-triphosphoryl-3',4'-trihydroxy-2'-oxopentyl)- amino-4-oxopyrimidine  (cytosol)
   Genes: gsa:FOC50_08435 or shom:EGX58_03345

4. 2-Amino-4-Hydroxy-6-(Erythro-1,2,3-Trihydroxypropyl) Dihydropteridine Triphosphate Hydrolase, EC 3.5.4.16
   2,5-Diamino-6-(5'-triphosphoryl-3',4'-trihydroxy-2'-oxopentyl)- amino-4-oxopyrimidine => H2O + 7,8-Dihydroneopterin 3'-triphosphate  (cytosol)
   Genes: gsa:FOC50_08435 or shom:EGX58_03345

5. 2-Amino-4-Hydroxy-6-(Erythro-1,2,3-Trihydroxypropyl) Dihydropteridine Triphosphate Phosphohydrolase (Alkaline Optimum), EC 3.1.3.1
   7,8-Dihydroneopterin 3'-triphosphate + 3 H2O => Dihydroneopterin + 3 Phosphate + 2 H+  (cytosol)
   Genes: llm:llmg_1854 or shh:ShL2_00309

6. Dihydroneopterin Aldolase, EC 4.1.2.25
   Dihydroneopterin <=> Glycolaldehyde + 6-hydroxymethyl dihydropterin  (cytosol)
   Genes: shh:ShL2_02281

7. 2-amino-4-hydroxy-6-hydroxymethyldihydropteridine diphosphokinase, EC 2.7.6.3
   ATP + 6-hydroxymethyl dihydropterin <=> 2-Amino-4-hydroxy-6-hydroxymethyl-7-8-dihydropteridinediphosphate + AMP + 2 H+  (cytosol)
   Genes: sha:SH2494

8. (2-amino-4-hydroxy-7,8-dihydropteridin-6-yl)methyl-diphosphate:4-aminobenzoate 2-amino-4-hydroxydihydropteridine-6-methenyltransferase, EC 2.5.1.15
   ABEE + 2-Amino-4-hydroxy-6-hydroxymethyl-7-8-dihydropteridinediphosphate => PPi + Dihydropteroate  (cytosol)
   Genes: shh:ShL2_02282

9. 7,8-dihydrofolate synthetase, EC 6.3.2.12, 6.3.2.17
   Dihydropteroate + ATP + L-Glutamate => ADP + Phosphate + H+ + Dihydrofolate  (cytosol)
   Genes: sha:SH1264 or tte:TTE0783

10. 2-Amino-4-hydroxy-6-hydroxymethyl-7,8-dihydropteridine:4-, EC 2.5.1.15
   ABEE + 6-hydroxymethyl dihydropterin <=> H2O + Dihydropteroate  (cytosol)
   Genes: shh:ShL2_02282

11. 2-Amino-4-Hydroxy-6-(Erythro-1,2,3-Trihydroxypropyl) Dihydropteridine Triphosphate Lyase, EC 4.2.3.12
   7,8-Dihydroneopterin 3'-triphosphate <=> 6-Pyruvoyltetrahydropterin + Triphosphate  (cytosol)
   Genes: sha:SH2187 or sha:SH0157

12. 7,8-Dihydroneopterin 3'-Triphosphate Acetaldehyde-Lyase (6-Carboxy-5,6,7,8-Tetrahydropterin And Triphosphate-Forming), EC 4.1.2.50
   H2O + 7,8-Dihydroneopterin 3'-triphosphate <=> 2-amino-4-oxo-3,4,5,6,7,8-hexahydropteridine-6-carboxylate + H+ + Acetaldehyde + Triphosphate  (cytosol)
   Genes: sha:SH2187 or sha:SH0157

13. Aminodeoxychorismate Synthase, EC 2.6.1.85
   Chorismate + L-Glutamine <=> L-Glutamate + ADC  (cytosol)
   Genes: shh:ShL2_02032 or sha:SH2185

14. Aminodeoxychorismate Lyase, EC 4.1.3.38
   ADC => ABEE + Pyruvate + H+  (cytosol)
   Genes: sha:SH2183

15. Molybdenum Cofactor Biosynthesis Protein 1, EC 4.1.99.18
   H2O + GTP => 8-amino-2,12,12-trihydroxy-4,4a,5a,6,9,10,11,11a,12,12a-decahydro-[1,3,2]dioxaphosphinino[4',5':5,6]pyrano[3,2-g]pteridine 2-oxide + PPi + H+  (cytosol)
   Genes: sha:SH0784

16. 7-carboxy-7-carbaguanine:ammonia ligase (ADP-forming), EC 6.3.4.20
   2-amino-4-oxo-4,7-dihydro-3H-pyrrolo[2,3-d]pyrimidine-5-carboxylate + ATP + NH3 => 7-Cyano-7-deazaguanine + H2O + ADP + Phosphate + H+  (cytosol)
   Genes: sha:SH2186

Subsystem: Folate biosynthesis